One subsystem of AGORA2 Escherichia coli KTE148, a genome-scale metabolic model of Escherichia coli KTE148, version 2.01: 204 reactions and 77 genes (part 2 of 2).

reaction | equation | compartment | EC | gene rule | PMID
isotetradecanoyl-glycerol-3-phosphate O-acyltransferase | Glycerol 3-phosphate + proton + fa1coa,Iso-C14:0 CoA Isotetradecanoyl-CoA → 1-isotetradecanoyl-sn-glycerol 3-phosphate (12-methyl-tridecanoyl, iso-C14) + Coenzyme A | cytosol | 2.3.1.15 | (WP_001272796.1 or WK7_RS03555) or (WK7_RS08520 and WK7_RS18835) | -
isotetradecanoyl-1-acylglycerol-3-phosphate O-acyltransferase | 1-isotetradecanoyl-sn-glycerol 3-phosphate (12-methyl-tridecanoyl, iso-C14) + fa1coa,Iso-C14:0 CoA Isotetradecanoyl-CoA → Coenzyme A + proton + 1,2-diisotetradecanoyl-sn-glycerol 3-phosphate (12-methyl-tridecanoyl, iso-C14) | cytosol | 2.3.1.51 | WK7_RS08760 or WP_000965712.1 | -
isotetradecanoyl-phosphatidate cytidylyltransferase | CTP + proton + 1,2-diisotetradecanoyl-sn-glycerol 3-phosphate (12-methyl-tridecanoyl, iso-C14) → CDP-1,2-diisotetradecanoylglycerol (12-methyl-tridecanoyl, iso-C14) + Diphosphate | cytosol | 2.7.7.41 | WP_000922441.1 or WK7_RS22945 | -
isotetradecanoyl-CDPdiacylglycerolsn-glycerol-3-phosphate 3-phosphatidyltransferase | CDP-1,2-diisotetradecanoylglycerol (12-methyl-tridecanoyl, iso-C14) + Glycerol 3-phosphate → CMP + proton + Phosphatidylglycerophosphate (12-methyltridecanoyl, iso-C14) | cytosol | 2.7.8.5 | WK7_RS14555 or WP_001160187.1 | -
isotetradecanoyl-Phosphatidylglycerophosphate phosphohydrolase | Water + Phosphatidylglycerophosphate (12-methyltridecanoyl, iso-C14) → Phosphatidylglycerol (12-methyltridecanoyl, iso-C14) + hydrogenphosphate | cytosol | 3.1.3.27 | (WP_000154050.1 or WK7_RS22000) or (WK7_RS17650 or WP_001256526.1) | -
isotetradecanoyl-CDPdiacylglycerol-serine O-phosphatidyltransferase | CDP-1,2-diisotetradecanoylglycerol (12-methyl-tridecanoyl, iso-C14) + L-serine → CMP + proton + Phosphatidylserine (12-methyl-tridecanoyl, iso-C14) | cytosol | 2.7.8.8 | WK7_RS10910 | -
isotetradecanoyl-phosphatidylserine decarboxylase | proton + Phosphatidylserine (12-methyl-tridecanoyl, iso-C14) → Carbon dioxide + Phosphatidylethanolamine (12-methyl-tridecanoyl, iso-C14) | cytosol | 4.1.1.65 | WK7_RS02710 | -
isopentadecanoyl-glycerol-3-phosphate O-acyltransferase | Glycerol 3-phosphate + proton + fa3coa,Iso-C15:0 CoA Isopentadecanoyl-CoA → 1-isopentadecanoyl-sn-glycerol 3-phosphate (13-methyl-tetradecanoyl, iso-C15) + Coenzyme A | cytosol | 2.3.1.15 | (WP_001272796.1 or WK7_RS03555) or (WK7_RS18835 and WK7_RS08520) | -
isopentadecanoyl-1-acylglycerol-3-phosphate O-acyltransferase | 1-isopentadecanoyl-sn-glycerol 3-phosphate (13-methyl-tetradecanoyl, iso-C15) + fa3coa,Iso-C15:0 CoA Isopentadecanoyl-CoA → Coenzyme A + proton + 1,2-diisopentadecanoyl-sn-glycerol 3-phosphate (13-methyl-tetradecanoyl, iso-C15) | cytosol | 2.3.1.51 | WK7_RS08760 or WP_000965712.1 | -
isopentadecanoyl-phosphatidate cytidylyltransferase | CTP + proton + 1,2-diisopentadecanoyl-sn-glycerol 3-phosphate (13-methyl-tetradecanoyl, iso-C15) → CDP-1,2-diisopentadecanoylglycerol (13-methyl-tetradecanoyl, iso-C15) + Diphosphate | cytosol | 2.7.7.41 | WK7_RS22945 or WP_000922441.1 | -
isopentadecanoyl-CDPdiacylglycerolsn-glycerol-3-phosphate 3-phosphatidyltransferase | CDP-1,2-diisopentadecanoylglycerol (13-methyl-tetradecanoyl, iso-C15) + Glycerol 3-phosphate → CMP + proton + Phosphatidylglycerophosphate (13-methyltetradecanoyl, iso-C15) | cytosol | 2.7.8.5 | WP_001160187.1 or WK7_RS14555 | -
isopentadecanoyl-Phosphatidylglycerophosphate phosphohydrolase | Water + Phosphatidylglycerophosphate (13-methyltetradecanoyl, iso-C15) → Phosphatidylglycerol (13-methyltetradecanoyl, iso-C15) + hydrogenphosphate | cytosol | 3.1.3.27 | (WK7_RS22000 or WP_000154050.1) or (WP_001256526.1 or WK7_RS17650) | -
isopentadecanoyl-CDPdiacylglycerol-serine O-phosphatidyltransferase | CDP-1,2-diisopentadecanoylglycerol (13-methyl-tetradecanoyl, iso-C15) + L-serine → CMP + proton + Phosphatidylserine (13-methyl-tetradecanoyl, iso-C15) | cytosol | 2.7.8.8 | WK7_RS10910 | -
isopentadecanoyl-phosphatidylserine decarboxylase | proton + Phosphatidylserine (13-methyl-tetradecanoyl, iso-C15) → Carbon dioxide + Phosphatidylethanolamine (13-methyl-tetradecanoyl, iso-C15) | cytosol | 4.1.1.65 | WK7_RS02710 | -
isohexadecanoyl-glycerol-3-phosphate O-acyltransferase | Glycerol 3-phosphate + proton + fa6coa,Iso-C16:0 CoA Isohexadecanoyl-CoA → 1-isohexadecanoyl-sn-glycerol 3-phosphate (14-methyl-pentadecanoyl, iso-C16) + Coenzyme A | cytosol | 2.3.1.15 | (WK7_RS03555 or WP_001272796.1) or (WK7_RS18835 and WK7_RS08520) | -
isohexadecanoyl-1-acylglycerol-3-phosphate O-acyltransferase | 1-isohexadecanoyl-sn-glycerol 3-phosphate (14-methyl-pentadecanoyl, iso-C16) + fa6coa,Iso-C16:0 CoA Isohexadecanoyl-CoA → Coenzyme A + proton + 1,2-diisohexadecanoyl-sn-glycerol 3-phosphate (14-methyl-pentadecanoyl, iso-C16) | cytosol | 2.3.1.51 | WK7_RS08760 or WP_000965712.1 | -
isohexadecanoyl-phosphatidate cytidylyltransferase | CTP + proton + 1,2-diisohexadecanoyl-sn-glycerol 3-phosphate (14-methyl-pentadecanoyl, iso-C16) → CDP-1,2-diisohexadecanoylglycerol (14-methyl-pentadecanoyl, iso-C16) + Diphosphate | cytosol | 2.7.7.41 | WP_000922441.1 or WK7_RS22945 | -
isohexadecanoyl-CDPdiacylglycerolsn-glycerol-3-phosphate 3-phosphatidyltransferase | CDP-1,2-diisohexadecanoylglycerol (14-methyl-pentadecanoyl, iso-C16) + Glycerol 3-phosphate → CMP + proton + Phosphatidylglycerophosphate (14-methylpentadecanoyl, iso-C16) | cytosol | 2.7.8.5 | WK7_RS14555 or WP_001160187.1 | -
isohexadecanoyl-Phosphatidylglycerophosphate phosphohydrolase | Water + Phosphatidylglycerophosphate (14-methylpentadecanoyl, iso-C16) → Phosphatidylglycerol (14-methylpentadecanoyl, iso-C16) + hydrogenphosphate | cytosol | 3.1.3.27 | (WK7_RS22000 or WP_000154050.1) or (WP_001256526.1 or WK7_RS17650) | -
isohexadecanoyl-CDPdiacylglycerol-serine O-phosphatidyltransferase | CDP-1,2-diisohexadecanoylglycerol (14-methyl-pentadecanoyl, iso-C16) + L-serine → CMP + proton + Phosphatidylserine (14-methyl-pentadecanoyl, iso-C16) | cytosol | 2.7.8.8 | WK7_RS10910 | -
isohexadecanoyl-phosphatidylserine decarboxylase | proton + Phosphatidylserine (14-methyl-pentadecanoyl, iso-C16) → Carbon dioxide + Phosphatidylethanolamine (14-methyl-pentadecanoyl, iso-C16) | cytosol | 4.1.1.65 | WK7_RS02710 | -
isoheptadecanoyl-glycerol-3-phosphate O-acyltransferase | Glycerol 3-phosphate + fa11coa, Iso-C17:0 CoA Isoheptadecanoyl-CoA → 1-isoheptadecanoyl-sn-glycerol 3-phosphate (15-methyl-hexadecanoyl, iso-C17) + Coenzyme A | cytosol | 2.3.1.15 | (WP_001272796.1 or WK7_RS03555) or (WK7_RS08520 and WK7_RS18835) | -
isoheptadecanoyl-1-acylglycerol-3-phosphate O-acyltransferase | 1-isoheptadecanoyl-sn-glycerol 3-phosphate (15-methyl-hexadecanoyl, iso-C17) + fa11coa, Iso-C17:0 CoA Isoheptadecanoyl-CoA → Coenzyme A + 1,2-diisoheptadecanoyl-sn-glycerol 3-phosphate (15-methyl-hexadecanoyl, iso-C17) | cytosol | 2.3.1.51 | WP_000965712.1 or WK7_RS08760 | -
isoheptadecanoyl-phosphatidate cytidylyltransferase | CTP + proton + 1,2-diisoheptadecanoyl-sn-glycerol 3-phosphate (15-methyl-hexadecanoyl, iso-C17) → CDP-1,2-diisoheptadecanoylglycerol (15-methyl-hexadecanoyl, iso-C17) + Diphosphate | cytosol | 2.7.7.41 | WK7_RS22945 or WP_000922441.1 | -
isoheptadecanoyl-CDPdiacylglycerolsn-glycerol-3-phosphate 3-phosphatidyltransferase | CDP-1,2-diisoheptadecanoylglycerol (15-methyl-hexadecanoyl, iso-C17) + Glycerol 3-phosphate → CMP + proton + Phosphatidylglycerophosphate (15-methyl-hexadecanoyl, iso-C17) | cytosol | 2.7.8.5 | WP_001160187.1 or WK7_RS14555 | -
isoheptadecanoyl-Phosphatidylglycerophosphate phosphohydrolase | Water + Phosphatidylglycerophosphate (15-methyl-hexadecanoyl, iso-C17) → Phosphatidylglycerol (15-methyl-hexadecanoyl, iso-C17) + hydrogenphosphate | cytosol | 3.1.3.27 | (WK7_RS22000 or WP_000154050.1) or (WK7_RS17650 or WP_001256526.1) | -
isoheptadecanoyl-CDPdiacylglycerol-serine O-phosphatidyltransferase | CDP-1,2-diisoheptadecanoylglycerol (15-methyl-hexadecanoyl, iso-C17) + L-serine → CMP + proton + Phosphatidylserine (15-methyl-hexadecanoyl, iso-C17) | cytosol | 2.7.8.8 | WK7_RS10910 | -
isoheptadecanoyl-phosphatidylserine decarboxylase | proton + Phosphatidylserine (15-methyl-hexadecanoyl, iso-C17) → Carbon dioxide + Phosphatidylethanolamine (15-methyl-hexadecanoyl, iso-C17) | cytosol | 4.1.1.65 | WK7_RS02710 | -
Glycerol-3-Phosphate Dehydrogenase (NAD) | Glycerol 3-phosphate + Nicotinamide adenine dinucleotide ⇌ Dihydroxyacetone phosphate + proton + Nicotinamide adenine dinucleotide - reduced | cytosol | 1.1.1.94 | WK7_RS05825 or WK7_RS05825 | -
Alkaline Phosphatase | Dihydroxyacetone phosphate + Water → glycerone + hydrogenphosphate | cytosol | 3.1.3.1 | (WK7_RS22170 or WP_001295821.1) or WP_000114251.1 | -
Acyl-CoA:glycerone-phosphate O-acyltransferase | Acyl coenzyme A + Dihydroxyacetone phosphate ⇌ 1-acylglycerone 3-phosphate(2-) + Coenzyme A + proton | cytosol | - | WK7_RS03725 or WP_001122786.1 | -
glycerol-3-phosphate dehydrogenase (NADP) | Glycerol 3-phosphate + Nicotinamide adenine dinucleotide phosphate → Dihydroxyacetone phosphate + proton + Nicotinamide adenine dinucleotide phosphate - reduced | cytosol | 1.1.1.94 | WK7_RS05825 or WK7_RS05825 | -
glycerol-3-phosphate dehydrogenase (ubiquinone-8) | Glycerol 3-phosphate + Ubiquinone-8 → Dihydroxyacetone phosphate + Ubiquinol-8 | cytosol | 1.1.99.5 | WP_000448164.1 | -
glycerol-3-phosphate dehydrogenase (menaquinone-8) | Glycerol 3-phosphate + Menaquinone 8 → Dihydroxyacetone phosphate + Menaquinol 8 | cytosol | 1.1.99.5 | WK7_RS06795 or (WK7_RS12465 and (WP_001209934.1 or WK7_RS12460)) | -
glycerol-3-phosphate dehydrogenase (demethylmenaquinone-8) | 2-Demethylmenaquinone 8 + Glycerol 3-phosphate → 2-Demethylmenaquinol 8 + Dihydroxyacetone phosphate | cytosol | 1.1.99.5 | WK7_RS06795 or ((WK7_RS12460 or WP_001209934.1) and WK7_RS12465) | -
glycerol 3 phosphate dehydrogenase FAD irreversible | Flavin adenine dinucleotide oxidized + Glycerol 3-phosphate → Dihydroxyacetone phosphate + Flavin adenine dinucleotide reduced | cytosol | - | (WP_001209934.1 or WK7_RS12460) or WK7_RS06795 or WK7_RS12465 or WP_000448164.1 | -
Phosphatidylserine syntase (n-C14:0) | CDP-1,2-ditetradecanoylglycerol + L-serine → CMP + proton + phosphatidylserine (ditetradecanoyl, n-C14:0) | cytosol | 2.7.8.8 | WK7_RS10910 | -
Phosphatidylserine decarboxylase (n-C14:0) | proton + phosphatidylserine (ditetradecanoyl, n-C14:0) → Carbon dioxide + phosphatidylethanolamine (ditetradecanoyl, n-C14:0) | cytosol | 4.1.1.65 | WK7_RS02710 | -
N-Acyl-L-amino-acid amidohydrolase | N-Acyl-L-amino acid + Water ⇌ R total + proton + L-2-Amino acid | cytosol | - | WP_001277795.1 | -
6-carboxyhexanoate-CoA ligase | ATP + Coenzyme A + Pimelate → AMP + Pimeloyl-CoA + Diphosphate | cytosol | 6.2.1.14 | - | -
diacylglycerol kinase (n-C12:0) | 1,2-Diacyl-sn-glycerol (didodecanoyl, n-C12:0) + ATP → ADP + proton + 1,2-didodecanoyl-sn-glycerol 3-phosphate | cytosol | 2.7.1.107 | WP_000002899.1 or WK7_RS03550 | -
diacylglycerol kinase (n-C14:0) | 1,2-Diacyl-sn-glycerol (ditetradecanoyl, n-C14:0) + ATP → ADP + proton + 1,2-ditetradecanoyl-sn-glycerol 3-phosphate | cytosol | 2.7.1.107 | WK7_RS03550 or WP_000002899.1 | -
diacylglycerol kinase (n-C14:1) | 1,2-Diacyl-sn-glycerol (ditetradec-7-enoyl, n-C14:1) + ATP → ADP + proton + 1,2-ditetradec-7-enoyl-sn-glycerol 3-phosphate | cytosol | 2.7.1.107 | WP_000002899.1 or WK7_RS03550 | -
diacylglycerol kinase (n-C16:0) | 1,2-Diacyl-sn-glycerol (dihexadecanoyl, n-C16:0) + ATP → ADP + proton + 1,2-dihexadecanoyl-sn-glycerol 3-phosphate | cytosol | 2.7.1.107 | WP_000002899.1 or WK7_RS03550 | -
diacylglycerol kinase (n-C16:1) | 1,2-Diacyl-sn-glycerol (dihexadec-9-enoyl, n-C16:1) + ATP → ADP + proton + 1,2-dihexadec-9-enoyl-sn-glycerol 3-phosphate | cytosol | 2.7.1.107 | WK7_RS03550 or WP_000002899.1 | -
diacylglycerol kinase (n-C18:0) | 1,2-Diacyl-sn-glycerol (dioctadecanoyl, n-C18:0) + ATP → ADP + proton + 1,2-dioctadecanoyl-sn-glycerol 3-phosphate | cytosol | 2.7.1.107 | WK7_RS03550 or WP_000002899.1 | -
diacylglycerol kinase (n-C18:1) | 1,2-Diacyl-sn-glycerol (dioctadec-11-enoyl, n-C18:1) + ATP → ADP + proton + 1,2-dioctadec-11-enoyl-sn-glycerol 3-phosphate | cytosol | 2.7.1.107 | WK7_RS03550 or WP_000002899.1 | -
Ethanolamine-Phosphate Cytidylyltransferase | (2-Aminoethyl)phosphonate + CTP + proton → CMP-2-aminoethylphosphonate + Diphosphate | cytosol | 2.7.7.14 | WK7_RS21005 | -
Glycerophosphodiester Phosphodiesterase (Glycerophosphocholine) | sn-Glycero-3-phosphocholine + Water → Choline + Glycerol 3-phosphate + proton | cytosol | 3.1.4.2, 3.1.4.46 | (WP_000073605.1 or WK7_RS06690 or WP_000779086.1) or WK7_RS12475 | -
Choline dehydrogenase (NADP) | Choline + Nicotinamide adenine dinucleotide phosphate ⇌ betaine aldehyde + proton + Nicotinamide adenine dinucleotide phosphate - reduced | cytosol | - | WK7_RS22370 or WP_001058819.1 or WK7_RS02105 or WP_000645210.1 or WK7_RS05915 or WK7_RS20800 or WP_000061766.1 or WK7_RS17835 or WP_000646085.1 or WP_000234742.1 or WK7_RS16635 | -
Phosphatidylcholine:Sterol O-Acyltransferase | cholesterol + Phosphatidylcholine → lysophosphatidylcholine + cholesterol ester | cytosol | 2.3.1.43 | WK7_RS20320 or WP_000118852.1 or WP_001546123.1 | -
Lysolecithin 2,3-acylmutase | 2-Acyl-Sn-Glycero-3-Phosphocholine ⇌ lysophosphatidylcholine | cytosol | - | WP_000071137.1 or WK7_RS07985 | -
anteisoheptadecanoyl-Diacylglycerol kinase | 1,2-Dianteisoheptadecanoyl-sn-glycerol + ATP → ADP + proton + 1,2-dianteisoheptadecanoyl-sn-glycerol 3-phosphate (14-methyl-hexadecanoyl, anteiso-C17) | cytosol | 2.7.1.107 | WP_000002899.1 or WK7_RS03550 | -
anteisopentadecanoyl-Diacylglycerol kinase | 1,2-Dianteisopentadecanoyl-sn-glycerol + ATP → ADP + proton + 1,2-dianteisopentadecanoyl-sn-glycerol 3-phosphate (12-methyl-tetradecanoyl, anteiso-C15) | cytosol | 2.7.1.107 | WK7_RS03550 or WP_000002899.1 | -
isoheptadecanoyl-Diacylglycerol kinase | 1,2-Diisoheptadecanoyl-sn-glycerol + ATP → ADP + proton + 1,2-diisoheptadecanoyl-sn-glycerol 3-phosphate (15-methyl-hexadecanoyl, iso-C17) | cytosol | 2.7.1.107 | WP_000002899.1 or WK7_RS03550 | -
isohexadecanoyl-Diacylglycerol kinase | 1,2-Diisohexadecanoyl-sn-glycerol + ATP → ADP + proton + 1,2-diisohexadecanoyl-sn-glycerol 3-phosphate (14-methyl-pentadecanoyl, iso-C16) | cytosol | 2.7.1.107 | WP_000002899.1 or WK7_RS03550 | -
isopentadecanoyl-Diacylglycerol kinase | 1,2-Diisopentadecanoyl-sn-glycerol + ATP → ADP + proton + 1,2-diisopentadecanoyl-sn-glycerol 3-phosphate (13-methyl-tetradecanoyl, iso-C15) | cytosol | 2.7.1.107 | WK7_RS03550 or WP_000002899.1 | -
isotetradecanoyl-Diacylglycerol kinase | 1,2-Diisotetradecanoyl-sn-glycerol + ATP → ADP + proton + 1,2-diisotetradecanoyl-sn-glycerol 3-phosphate (12-methyl-tridecanoyl, iso-C14) | cytosol | 2.7.1.107 | WK7_RS03550 or WP_000002899.1 | -
Lysophospholipase L1 (2-acylglycerophosphoethanolamine, n-C12:0) | 1-Acyl-sn-glycero-3-phosphoethanolamine (n-C12:0) + Water → laurate + sn-Glycero-3-phosphoethanolamine + proton | cytosol | 3.1.1.5 | WP_000487669.1 or WK7_RS04750 | -
Glycerophosphodiester phosphodiesterase (Glycerophosphoethanolamine) | sn-Glycero-3-phosphoethanolamine + Water → Ethanolamine + Glycerol 3-phosphate + proton | cytosol | 3.1.4.46 | (WP_000779086.1 or WK7_RS06690 or WP_000073605.1) or WK7_RS12475 | -
Lysophospholipase L1 (2-acylglycerophosphoethanolamine, n-C14:0) | 1-Acyl-sn-glycero-3-phosphoethanolamine (n-C14:0) + Water → sn-Glycero-3-phosphoethanolamine + proton + tetradecanoate (n-C14:0) | cytosol | 3.1.1.5 | WK7_RS04750 or WP_000487669.1 | -
Lysophospholipase L1 (2-acylglycerophosphoethanolamine, n-C14:1) | 1-Acyl-sn-glycero-3-phosphoethanolamine (n-C14:1) + Water → sn-Glycero-3-phosphoethanolamine + proton + tetradecenoate (n-C14:1) | cytosol | 3.1.1.5 | WK7_RS04750 or WP_000487669.1 | -
Lysophospholipase L1 (2-acylglycerophosphoethanolamine, n-C16:0) | 1-Acyl-sn-glycero-3-phosphoethanolamine (n-C16:0) + Water → sn-Glycero-3-phosphoethanolamine + proton + Hexadecanoate (n-C16:0) | cytosol | 3.1.1.5 | WK7_RS04750 or WP_000487669.1 | -
Lysophospholipase L1 (2-acylglycerophosphoethanolamine, n-C16:1) | 1-Acyl-sn-glycero-3-phosphoethanolamine (n-C16:1) + Water → sn-Glycero-3-phosphoethanolamine + proton + Hexadecenoate (n-C16:1) | cytosol | 3.1.1.5 | WP_000487669.1 or WK7_RS04750 | -
Lysophospholipase L1 (2-acylglycerophosphoethanolamine, n-C18:0) | 1-Acyl-sn-glycero-3-phosphoethanolamine (n-C18:0) + Water → sn-Glycero-3-phosphoethanolamine + proton + octadecanoate (n-C18:0) | cytosol | 3.1.1.5 | WP_000487669.1 or WK7_RS04750 | -
Lysophospholipase L1 (2-acylglycerophosphoethanolamine, n-C18:1) | 1-Acyl-sn-glycero-3-phosphoethanolamine (n-C18:1) + Water → sn-Glycero-3-phosphoethanolamine + proton + octadecenoate (n-C18:1) | cytosol | 3.1.1.5 | WK7_RS04750 or WP_000487669.1 | -
Lysophospholipase L1 (2-acylglycerophosphoglycerol, n-C12:0) | 1-Acyl-sn-glycero-3-phosphoglycerol (n-C12:0) + Water → laurate + Glycerophosphoglycerol + proton | cytosol | 3.1.1.5 | WK7_RS04750 or WP_000487669.1 | -
Glycerophosphodiester phosphodiesterase (Glycerophosphoglycerol) | Glycerophosphoglycerol + Water → Glycerol 3-phosphate + Glycerol + proton | cytosol | 3.1.4.46 | (WP_000779086.1 or WK7_RS06690 or WP_000073605.1) or WK7_RS12475 | -
Lysophospholipase L1 (2-acylglycerophosphoglycerol, n-C14:0) | 1-Acyl-sn-glycero-3-phosphoglycerol (n-C14:0) + Water → Glycerophosphoglycerol + proton + tetradecanoate (n-C14:0) | cytosol | 3.1.1.5 | WP_000487669.1 or WK7_RS04750 | -
Lysophospholipase L1 (2-acylglycerophosphoglycerol, n-C14:1) | 1-Acyl-sn-glycero-3-phosphoglycerol (n-C14:1) + Water → Glycerophosphoglycerol + proton + tetradecenoate (n-C14:1) | cytosol | 3.1.1.5 | WP_000487669.1 or WK7_RS04750 | -
Lysophospholipase L1 (2-acylglycerophosphoglycerol, n-C16:0) | 1-Acyl-sn-glycero-3-phosphoglycerol (n-C16:0) + Water → Glycerophosphoglycerol + proton + Hexadecanoate (n-C16:0) | cytosol | 3.1.1.5 | WP_000487669.1 or WK7_RS04750 | -
Lysophospholipase L1 (2-acylglycerophosphoglycerol, n-C16:1) | 1-Acyl-sn-glycero-3-phosphoglycerol (n-C16:1) + Water → Glycerophosphoglycerol + proton + Hexadecenoate (n-C16:1) | cytosol | 3.1.1.5 | WK7_RS04750 or WP_000487669.1 | -
Lysophospholipase L1 (2-acylglycerophosphoglycerol, n-C18:0) | 1-Acyl-sn-glycero-3-phosphoglycerol (n-C18:0) + Water → Glycerophosphoglycerol + proton + octadecanoate (n-C18:0) | cytosol | 3.1.1.5 | WP_000487669.1 or WK7_RS04750 | -
Lysophospholipase L1 (2-acylglycerophosphoglycerol, n-C18:1) | 1-Acyl-sn-glycero-3-phosphoglycerol (n-C18:1) + Water → Glycerophosphoglycerol + proton + octadecenoate (n-C18:1) | cytosol | 3.1.1.5 | WK7_RS04750 or WP_000487669.1 | -
Lysophospholipase L2 (2-acylglycerophosphotidate, n-C12:0) | 2-dodecanoyl-sn-glycerol 3-phosphate + Water → laurate + Glycerol 3-phosphate + 2 proton | cytosol | 3.1.1.5 | WP_000487669.1 or WK7_RS04750 | -
Lysophospholipase L2 (2-acylglycerophosphotidate, n-C14:0) | 2-tetradecanoyl-sn-glycerol 3-phosphate + Water → Glycerol 3-phosphate + 2 proton + tetradecanoate (n-C14:0) | cytosol | 3.1.1.5 | WK7_RS04750 or WP_000487669.1 | -
Lysophospholipase L2 (2-acylglycerophosphotidate, n-C14:1) | 2-tetradec-7-enoyl-sn-glycerol 3-phosphate + Water → Glycerol 3-phosphate + 2 proton + tetradecenoate (n-C14:1) | cytosol | 3.1.1.5 | WK7_RS04750 or WP_000487669.1 | -
Lysophospholipase L2 (2-acylglycerophosphotidate, n-C16:0) | 2-hexadecanoyl-sn-glycerol 3-phosphate + Water → Glycerol 3-phosphate + 2 proton + Hexadecanoate (n-C16:0) | cytosol | 3.1.1.5 | WK7_RS04750 or WP_000487669.1 | -
Lysophospholipase L2 (2-acylglycerophosphotidate, n-C16:1) | 2-hexadec-9-enoyl-sn-glycerol 3-phosphate + Water → Glycerol 3-phosphate + 2 proton + Hexadecenoate (n-C16:1) | cytosol | 3.1.1.5 | WP_000487669.1 or WK7_RS04750 | -
Lysophospholipase L2 (2-acylglycerophosphotidate, n-C18:0) | 2-octadecanoyl-sn-glycerol 3-phosphate + Water → Glycerol 3-phosphate + 2 proton + octadecanoate (n-C18:0) | cytosol | 3.1.1.5 | WP_000487669.1 or WK7_RS04750 | -
Lysophospholipase L2 (2-acylglycerophosphotidate, n-C18:1) | 2-octadec-11-enoyl-sn-glycerol 3-phosphate + Water → Glycerol 3-phosphate + 2 proton + octadecenoate (n-C18:1) | cytosol | 3.1.1.5 | WP_000487669.1 or WK7_RS04750 | -
Lysophospholipase L2 (2-acylglycerophosphoethanolamine, n-C12:0) | 2-Acyl-sn-glycero-3-phosphoethanolamine (n-C12:0) + Water → laurate + sn-Glycero-3-phosphoethanolamine + proton | cytosol | 3.1.1.5 | WK7_RS04750 or WP_000487669.1 | -
Lysophospholipase L2 (2-acylglycerophosphoethanolamine, n-C14:0) | 2-Acyl-sn-glycero-3-phosphoethanolamine (n-C14:0) + Water → sn-Glycero-3-phosphoethanolamine + proton + tetradecanoate (n-C14:0) | cytosol | 3.1.1.5 | WP_000487669.1 or WK7_RS04750 | -
Lysophospholipase L2 (2-acylglycerophosphoethanolamine, n-C14:1) | 2-Acyl-sn-glycero-3-phosphoethanolamine (n-C14:1) + Water → sn-Glycero-3-phosphoethanolamine + proton + tetradecenoate (n-C14:1) | cytosol | 3.1.1.5 | WK7_RS04750 or WP_000487669.1 | -
Lysophospholipase L2 (2-acylglycerophosphoethanolamine, n-C16:0) | 2-Acyl-sn-glycero-3-phosphoethanolamine (n-C16:0) + Water → sn-Glycero-3-phosphoethanolamine + proton + Hexadecanoate (n-C16:0) | cytosol | 3.1.1.5 | WP_000487669.1 or WK7_RS04750 | -
Lysophospholipase L2 (2-acylglycerophosphoethanolamine, n-C16:1) | 2-Acyl-sn-glycero-3-phosphoethanolamine (n-C16:1) + Water → sn-Glycero-3-phosphoethanolamine + proton + Hexadecenoate (n-C16:1) | cytosol | 3.1.1.5 | WK7_RS04750 or WP_000487669.1 | -
Lysophospholipase L2 (2-acylglycerophosphoethanolamine, n-C18:0) | 2-Acyl-sn-glycero-3-phosphoethanolamine (n-C18:0) + Water → sn-Glycero-3-phosphoethanolamine + proton + octadecanoate (n-C18:0) | cytosol | 3.1.1.5 | WP_000487669.1 or WK7_RS04750 | -
Lysophospholipase L2 (2-acylglycerophosphoethanolamine, n-C18:1) | 2-Acyl-sn-glycero-3-phosphoethanolamine (n-C18:1) + Water → sn-Glycero-3-phosphoethanolamine + proton + octadecenoate (n-C18:1) | cytosol | 3.1.1.5 | WP_000487669.1 or WK7_RS04750 | -
Lysophospholipase L2 (2-acylglycerophosphoglycerol, n-C12:0) | 2-Acyl-sn-glycero-3-phosphoglycerol (n-C12:0) + Water → laurate + Glycerophosphoglycerol + proton | cytosol | 3.1.1.5 | WK7_RS04750 or WP_000487669.1 | -
Lysophospholipase L2 (2-acylglycerophosphoglycerol, n-C14:0) | 2-Acyl-sn-glycero-3-phosphoglycerol (n-C14:0) + Water → Glycerophosphoglycerol + proton + tetradecanoate (n-C14:0) | cytosol | 3.1.1.5 | WP_000487669.1 or WK7_RS04750 | -
Lysophospholipase L2 (2-acylglycerophosphoglycerol, n-C14:1) | 2-Acyl-sn-glycero-3-phosphoglycerol (n-C14:1) + Water → Glycerophosphoglycerol + proton + tetradecenoate (n-C14:1) | cytosol | 3.1.1.5 | WP_000487669.1 or WK7_RS04750 | -
Lysophospholipase L2 (2-acylglycerophosphoglycerol, n-C16:0) | 2-Acyl-sn-glycero-3-phosphoglycerol (n-C16:0) + Water → Glycerophosphoglycerol + proton + Hexadecanoate (n-C16:0) | cytosol | 3.1.1.5 | WK7_RS04750 or WP_000487669.1 | -
Lysophospholipase L2 (2-acylglycerophosphoglycerol, n-C16:1) | 2-Acyl-sn-glycero-3-phosphoglycerol (n-C16:1) + Water → Glycerophosphoglycerol + proton + Hexadecenoate (n-C16:1) | cytosol | 3.1.1.5 | WK7_RS04750 or WP_000487669.1 | -
Lysophospholipase L2 (2-acylglycerophosphoglycerol, n-C18:0) | 2-Acyl-sn-glycero-3-phosphoglycerol (n-C18:0) + Water → Glycerophosphoglycerol + proton + octadecanoate (n-C18:0) | cytosol | 3.1.1.5 | WP_000487669.1 or WK7_RS04750 | -
Lysophospholipase L2 (2-acylglycerophosphoglycerol, n-C18:1) | 2-Acyl-sn-glycero-3-phosphoglycerol (n-C18:1) + Water → Glycerophosphoglycerol + proton + octadecenoate (n-C18:1) | cytosol | 3.1.1.5 | WK7_RS04750 or WP_000487669.1 | -
Serine-phosphoethanolamine ethanolaminephosphohydrolase | Water + Serine phosphoethanolamine ⇌ O-phosphonatoethanaminium(1-) + proton + L-serine | cytosol | - | WK7_RS08660 or WK7_RS00390 | -
Phosphoethanolamine Cytidyltransferase | CTP + O-phosphonatoethanaminium(1-) + proton → CDP-ethanolamine(1-) + Diphosphate | cytosol | 2.7.7.14 | WK7_RS21005 | -
Alkyl Acylglycerol Phosphoethanolamine Transferase | 1-alkyl 2-acylglycerol + CDP-ethanolamine(1-) + proton → 1-alkyl 2-acylglycerol 3-phosphoethanolamine + CMP + Water | cytosol | - | WP_000964131.1 or WK7_RS23405 | -
S-Adenosyl-L-Methionine:Ethanolamine-Phosphate N-Methyltransferase | S-Adenosyl-L-methionine + O-phosphonatoethanaminium(1-) ⇌ N-methylethanolaminium phosphate(1-) + S-Adenosyl-L-homocysteine + proton | cytosol | 2.1.1.103 | WP_000139090.1 | -
CTP:N-methylethanolamine-phosphate cytidylyltransferase | N-methylethanolaminium phosphate(1-) + CTP + proton ⇌ CDP-N-methylethanolamine + Diphosphate | cytosol | - | WP_000246149.1 or WK7_RS09120 or WP_001546116.1 or WK7_RS10305 | -

Subsystem: Glycerophospholipid metabolism